1196162.3 (emmamglass/PATHGENN): Steroid hormone biosynthesis
Organism: Listeria monocytogenes serotype 4b str. 10-0809
3 reactions and 2 genes.
The model file names no subsystems; reactions are grouped by the subsystem or pathway that their identifiers have in BiGG, VMH, KEGG or MetaCyc, so a group may be only a fragment of its pathway.
Identifiers like vir:X953_15095 are KEGG genes, often of other species, which seem to stand in for this genome's matching genes.

1. Estrone 3-sulfate sulfohydrolase, EC 3.1.6.1, 3.1.6.2
   Estrone 3-sulfate + H2O -> Estrone + Sulfate + H+  (cytosol)
   Genes: vir:X953_15095

2. 5alpha-pregnane-3,20-dione:NADP+ 5-oxidoreductase, EC 1.3.1.22, 1.3.1.30
   5alpha-Pregnane-3,20-dione + NADP <-> Progesterone + NADPH + H+  (cytosol)
   Genes: lla:L176238

3. 5alpha-Dihydrodeoxycorticosterone:NADP+ 5-oxidoreductase, EC 1.3.1.30
   DOC + NADPH + H+ <-> Allopregnane-21-ol-3,20-dione + NADP  (cytosol)
   Genes: lla:L176238